One subsystem of Path2Models BMID000000141529, a genome-scale metabolic model of Desulfovibrio vulgaris (strain Hildenborough / ATCC 29579 / NCIMB 8303): 76 reactions and 52 genes.
The model assigns no subsystems; reactions are grouped by the KEGG pathway of their KEGG reaction, so a group may be only a fragment of its pathway. Arrows are two-way because the pipeline did not curate directions.

1. ATP:pyruvate 2-O-phosphotransferase, EC 2.7.1.40
   pyruvate + ATP ⇌ H(+) + ADP + phosphoenolpyruvate  (intracellular)
   Genes: DVU2514 or DVU2333 or DVU1833 or DVU2739 or DVU3214 or DVU3237
   KEGG R00200

2. GTP:pyruvate 2-O-phosphotransferase, EC 2.7.1.40
   H(+) + pyruvate + GTP ⇌ H(+) + GDP(2-) + phosphoenolpyruvate  (intracellular)
   Genes: DVU2514 or DVU2333
   KEGG R00430

3. 2'-Deoxyguanosine 5'-diphosphate:oxidized-thioredoxin 2'-oxidoreductase, EC 1.17.4.1
   thioredoxin + GDP(2-) ⇌ thioredoxin disulfide + H2O + dGDP  (intracellular)
   Genes: DVU3379
   KEGG R02019

4. ATP:dGMP phosphotransferase, EC 2.7.4.12, 2.7.4.8
   dGDP + ADP ⇌ ATP + dGMP(2-)  (intracellular)
   Genes: DVU0900
   KEGG R02090

5. 2'-Deoxyguanosine 5'-monophosphate phosphohydrolase, EC 3.1.3.2, 3.1.3.31, 3.1.3.5, 3.1.3.6, 3.6.1.11
   H2O + dGMP(2-) ⇌ 2'-deoxyguanosine + phosphate  (intracellular)
   Genes: DVU2142
   KEGG R01968

6. Deoxyguanosine:orthophosphate ribosyltransferase, EC 2.4.2.1, 2.4.2.4
   guanine + 2-deoxy-alpha-D-ribose 1-phosphate(2-) ⇌ 2'-deoxyguanosine + phosphate  (intracellular)
   Genes: DVU2230
   KEGG R01969

7. ATP:deoxyguanosine 5'-phosphotransferase, EC 2.7.1.113, 2.7.1.74
   H(+) + dGMP(2-) + ADP ⇌ ATP + 2'-deoxyguanosine  (intracellular)
   Genes: DVU2142
   KEGG R01967

8. 2'-Deoxyguanosine 5'-triphosphate diphosphohydrolase, EC 3.5.4.25, 3.6.1.-, 3.6.1.19, 3.6.1.23, 3.6.1.55, 3.6.1.56
   H2O + dGTP(3-) ⇌ H(+) + diphosphate(3-) + dGMP(2-)  (intracellular)
   Genes: DVU3154
   KEGG R01855

9. 5-phosphoribosylamine:diphosphate phospho-alpha-D-ribosyltransferase (glutamate-amidating), EC 2.4.2.14
   H2O + L-glutamine zwitterion + 5-phosphoribosyl diphosphate ⇌ diphosphate(3-) + 5-phosphonato-D-ribosylaminium(1-) + L-glutamate  (intracellular)
   Genes: DVU0161
   KEGG R01072

10. Xanthosine-5'-phosphate:L-glutamine amido-ligase (AMP-forming), EC 6.3.4.1, 6.3.5.2
   H2O + 5'-xanthylate(2-) + ATP + L-glutamine zwitterion ⇌ 2 H(+) + diphosphate(3-) + GMP(3-) + AMP + L-glutamate  (intracellular)
   Genes: DVU1043
   KEGG R01231

11. 5'-Phosphoribosylformylglycinamide:L-glutamine amido-ligase (ADP-forming), EC 6.3.5.3
   H2O + ATP + L-glutamine zwitterion + N(2)-formyl-N(1)-(5-phospho-D-ribosyl)glycinamide(2-) ⇌ H(+) + 2-(Formamido)-N1-(5-prime-phosphoribosyl)acetamidine + ADP + L-glutamate + phosphate  (intracellular)
   Genes: DVU1622 or DVU3181
   KEGG R04463

12. 2-(Formamido)-N1-(5-phosphoribosyl)acetamidine cyclo-ligase (ADP-forming), EC 6.3.3.1
   H(+) + ATP + 2-(Formamido)-N1-(5-prime-phosphoribosyl)acetamidine ⇌ H(+) + 5-amino-1-(5-phosphonato-D-ribosyl)imidazol-3-ium + ADP + phosphate  (intracellular)
   Genes: DVU1406
   KEGG R04208

13. Xanthosine-5'-phosphate:ammonia ligase (AMP-forming), EC 6.3.4.1, 6.3.5.2
   2 H(+) + diphosphate(3-) + GMP(3-) + AMP ⇌ NH4(+) + 5'-xanthylate(2-) + ATP  (intracellular)
   Genes: DVU1043
   KEGG R01230

14. Adenine aminohydrolase, EC 3.5.4.2
   H(+) + adenine + H2O ⇌ NH4(+) + hypoxanthine  (intracellular)
   Genes: DVU0441
   KEGG R01244

15. Deoxyinosine:orthophosphate ribosyltransferase, EC 2.4.2.1, 2.4.2.4
   hypoxanthine + 2-deoxy-alpha-D-ribose 1-phosphate(2-) ⇌ phosphate + 2'-deoxyinosine  (intracellular)
   Genes: DVU2230
   KEGG R02748

16. IMP:diphosphate phospho-D-ribosyltransferase, EC 2.4.2.8
   hypoxanthine + 5-phosphoribosyl diphosphate ⇌ diphosphate(3-) + IMP(2-)  (intracellular)
   Genes: DVU1588
   KEGG R01132

17. IMP:L-aspartate ligase (GDP-forming), EC 6.3.4.4
   H(+) + IMP(2-) + L-aspartate(1-) + GTP ⇌ 2 H(+) + GDP(2-) + N(6)-(1,2-dicarboxylatoethyl)-AMP(4-) + phosphate  (intracellular)
   Genes: DVU3204
   KEGG R01135

18. N6-(1,2-dicarboxyethyl)AMP AMP-lyase (fumarate-forming), EC 4.3.2.2
   AMP + fumarate(2-) ⇌ N(6)-(1,2-dicarboxylatoethyl)-AMP(4-)  (intracellular)
   Genes: DVU2942
   KEGG R01083

19. ATP:GMP phosphotransferase, EC 2.7.4.8
   H(+) + GMP(3-) + ATP ⇌ GDP(2-) + ADP  (intracellular)
   Genes: DVU0900
   KEGG R00332

20. polyribonucleotide:phosphate guanylyltransferase, EC 2.7.7.8
   A 3'-phosphopolynucleotide + phosphate ⇌ GDP(2-) + A 3'-phosphopolynucleotide  (intracellular)
   Genes: DVU0503
   KEGG R00439

21. polyribonucleotide:phosphate adenylyltransferase, EC 2.7.7.8
   A 3'-phosphopolynucleotide + phosphate ⇌ A 3'-phosphopolynucleotide + ADP  (intracellular)
   Genes: DVU0503
   KEGG R00437

22. ATP:polynucleotide adenylyltransferase, EC 2.7.7.19, 2.7.7.48, 2.7.7.6
   ATP + A 3'-phosphopolynucleotide ⇌ diphosphate(3-) + A 3'-phosphopolynucleotide  (intracellular)
   Genes: DVU1329 or DVU2928 or DVU2929 or DVU3242
   KEGG R00435

23. GTP:RNA guanylyltransferase (DNA-directed), EC 2.7.7.48, 2.7.7.6
   A 3'-phosphopolynucleotide + GTP ⇌ diphosphate(3-) + A 3'-phosphopolynucleotide  (intracellular)
   Genes: DVU1329 or DVU2928 or DVU2929 or DVU3242
   KEGG R00441

24. ATP diphosphate-lyase (cyclizing; 3',5'-cyclic-AMP-forming), EC 4.6.1.1
   ATP ⇌ diphosphate(3-) + 3',5'-cyclic AMP(1-)  (intracellular)
   Genes: DVU1600
   KEGG R00089

25. Deoxyadenosine 5'-triphosphate:DNA deoxynucleotidyltransferase (DNA-directed), EC 2.7.7.7
   diphosphate(3-) + DNA ⇌ dATP + DNA  (intracellular)
   Genes: DVU0002 or DVU0443 or DVU0496 or DVU1194 or DVU1353 or DVU3198 or DVU3203
   KEGG R00375

26. 2'-Deoxyadenosine 5'-triphosphate:oxydized-thioredoxin 2'-oxidoreductase, EC 1.17.4.2
   thioredoxin + ATP ⇌ thioredoxin disulfide + H2O + dATP  (intracellular)
   Genes: DVU0299 or DVU2947
   KEGG R02014

27. ATP:dADP phosphotransferase, EC 2.7.4.6
   ATP + dADP ⇌ dATP + ADP  (intracellular)
   Genes: DVU2333 or DVU2514
   KEGG R01137

28. dATP:pyruvate 2-O-phosphotransferase, EC 2.7.1.40
   pyruvate + dATP ⇌ H(+) + dADP + phosphoenolpyruvate  (intracellular)
   Genes: DVU2514 or DVU2333
   KEGG R01138

29. 2'-Deoxyadenosine 5'-diphosphate:oxidized-thioredoxin 2'-oxidoreductase, EC 1.17.4.1
   thioredoxin + ADP ⇌ thioredoxin disulfide + H2O + dADP  (intracellular)
   Genes: DVU3379
   KEGG R02017

30. ATP:dAMP phosphotransferase, EC 2.7.4.11, 2.7.4.3
   dADP + ADP ⇌ ATP + dAMP  (intracellular)
   Genes: DVU1932
   KEGG R01547

31. 2'-Deoxyadenosine 5'-monophosphate phosphohydrolase, EC 3.1.3.5
   H2O + dAMP ⇌ 2'-deoxyadenosine + phosphate  (intracellular)
   Genes: DVU2142
   KEGG R02088

32. Deoxyadenosine:orthophosphate ribosyltransferase, EC 2.4.2.1, 2.4.2.4
   adenine + 2-deoxy-alpha-D-ribose 1-phosphate(2-) ⇌ 2'-deoxyadenosine + phosphate  (intracellular)
   Genes: DVU2230
   KEGG R02557

33. ATP:deoxyadenosine 5'-phosphotransferase, EC 2.7.1.74, 2.7.1.76
   H(+) + dAMP + ADP ⇌ ATP + 2'-deoxyadenosine  (intracellular)
   Genes: DVU2142
   KEGG R02089

34. 2'-Deoxyguanosine 5'-triphosphate:oxydized-thioredoxin 2'-oxidoreductase, EC 1.17.4.2
   thioredoxin + GTP ⇌ thioredoxin disulfide + H2O + dGTP(3-)  (intracellular)
   Genes: DVU0299 or DVU2947
   KEGG R02020

35. ATP:dGDP phosphotransferase, EC 2.7.4.6
   H(+) + ATP + dGDP ⇌ dGTP(3-) + ADP  (intracellular)
   Genes: DVU2333 or DVU2514
   KEGG R01857

36. Deoxyguanosine 5'-triphosphate:DNA deoxynucleotidyltransferase (DNA-directed), EC 2.7.7.7
   diphosphate(3-) + DNA ⇌ dGTP(3-) + DNA  (intracellular)
   Genes: DVU0002 or DVU0443 or DVU0496 or DVU1194 or DVU1353 or DVU3198 or DVU3203
   KEGG R00376

37. dGTP:pyruvate 2-O-phosphotransferase, EC 2.7.1.40
   pyruvate + dGTP(3-) ⇌ H(+) + dGDP + phosphoenolpyruvate  (intracellular)
   Genes: DVU2514 or DVU2333
   KEGG R01858

38. XMP:pyrophosphate phosphoribosyltransferase, EC 2.4.2.22, 2.4.2.8
   9H-xanthine + 5-phosphoribosyl diphosphate ⇌ diphosphate(3-) + 5'-xanthylate(2-)  (intracellular)
   Genes: DVU1588 or DVU1066
   KEGG R02142

39. GMP:diphosphate 5-phospho-alpha-D-ribosyltransferase, EC 2.4.2.22, 2.4.2.7, 2.4.2.8
   guanine + 5-phosphoribosyl diphosphate ⇌ diphosphate(3-) + GMP(3-)  (intracellular)
   Genes: DVU1588 or DVU1066
   KEGG R01229

40. Guanosine 5'-monophosphate phosphohydrolase, EC 3.1.3.1, 3.1.3.2, 3.1.3.25, 3.1.3.31, 3.1.3.5, 3.1.3.6, 3.6.1.11
   guanosine + phosphate ⇌ GMP(3-) + H2O  (intracellular)
   Genes: DVU2142
   KEGG R01227

41. GTP diphosphohydrolase (diphosphate-forming), EC 3.5.4.25, 3.6.1.19, 3.6.1.55, 3.6.1.8, 3.6.1.9
   H2O + GTP ⇌ H(+) + diphosphate(3-) + GMP(3-)  (intracellular)
   Genes: DVU1186 or DVU3154
   KEGG R00426

42. ATP:sulfate adenylyltransferase, EC 2.7.7.4
   H(+) + ATP + sulfate ⇌ diphosphate(3-) + adenosine 5'-phosphosulfate  (intracellular)
   Genes: DVU1295
   KEGG R00529

43. ATP:adenylylsulfate 3'-phosphotransferase, EC 2.7.1.25
   H(+) + 3'-phosphoadenosine-5'-phosphosulfate + ADP ⇌ adenosine 5'-phosphosulfate + ATP  (intracellular)
   Genes: DVUA0079
   KEGG R00509

44. Inosine 5'-triphosphate pyrophosphohydrolase, EC 3.6.1.-, 3.6.1.19, 3.6.1.8
   H2O + ITP(3-) ⇌ H(+) + diphosphate(3-) + IMP(2-)  (intracellular)
   Genes: DVU1186 or DVU3154
   KEGG R00720

45. Inosine 5'-monophosphate phosphohydrolase, EC 3.1.3.1, 3.1.3.31, 3.1.3.5
   inosine + phosphate ⇌ IMP(2-) + H2O  (intracellular)
   Genes: DVU2142
   KEGG R01126

46. IMP:NAD+ oxidoreductase, EC 1.1.1.205
   H(+) + NADH(2-) + 5'-xanthylate(2-) ⇌ IMP(2-) + H2O + NAD(+)  (intracellular)
   Genes: DVU1044
   KEGG R01130

47. IMP 1,2-hydrolase (decyclizing), EC 2.1.2.3, 3.5.4.10
   IMP(2-) + H2O ⇌ 5-formamido-1-(5-phospho-D-ribosyl)imidazole-4-carboxamide(2-)  (intracellular)
   Genes: DVU3206
   KEGG R01127

48. 10-Formyltetrahydrofolate:5'-phosphoribosyl-5-amino-4-imidazolecarboxamide formyltransferase, EC 2.1.2.3
   10-formyltetrahydrofolate(2-) + 5-amino-1-(5-phospho-D-ribosyl)imidazole-4-carboxamide(2-) ⇌ 5-formamido-1-(5-phospho-D-ribosyl)imidazole-4-carboxamide(2-) + (6S)-5,6,7,8-tetrahydrofolate  (intracellular)
   Genes: DVU3206 or DVU0723 or DVU0736
   KEGG R04560

49. 5-formaminoimidazole-4-carboxamide-1-beta-D-ribofuranosyl 5'-monophosphate synthetase, EC 6.3.4.-
   ATP + 5-amino-1-(5-phospho-D-ribosyl)imidazole-4-carboxamide(2-) + formate ⇌ 5-formamido-1-(5-phospho-D-ribosyl)imidazole-4-carboxamide(2-) + ADP + phosphate  (intracellular)
   Genes: DVU3206
   KEGG R06975

50. 10-Formyltetrahydrofolate:5'-phosphoribosylglycinamide formyltransferase, EC 2.1.2.2
   H(+) + N(2)-formyl-N(1)-(5-phospho-D-ribosyl)glycinamide(2-) + (6S)-5,6,7,8-tetrahydrofolate ⇌ 10-formyltetrahydrofolate(2-) + N(1)-(5-phospho-D-ribosyl)glycinamide(1-)  (intracellular)
   Genes: DVU0723 or DVU0736 or DVU3206
   KEGG R04325

51. 5-Phospho-D-ribosylamine:glycine ligase (ADP-forming), EC 6.3.4.13
   H(+) + N(1)-(5-phospho-D-ribosyl)glycinamide(1-) + ADP + phosphate ⇌ glycine + ATP + 5-phosphonato-D-ribosylaminium(1-)  (intracellular)
   Genes: DVU0488
   KEGG R04144

52. 5'-Inosinate phosphoribohydrolase, EC 3.2.2.12
   hypoxanthine + D-ribose 5-phosphate ⇌ IMP(2-) + H2O  (intracellular)
   Genes: DVU1588
   KEGG R01128

53. XTP pyrophosphohydrolase, EC 3.6.1.-, 3.6.1.19
   H(+) + diphosphate(3-) + 5'-xanthylate(2-) ⇌ XTP(3-) + H2O  (intracellular)
   Genes: DVU3154
   KEGG R02720

54. ATP diphosphohydrolase (diphosphate-forming), EC 3.6.1.8, 6.5.1.1, 6.5.1.3
   H2O + ATP ⇌ H(+) + diphosphate(3-) + AMP  (intracellular)
   Genes: DVU1186
   KEGG R00087

55. 2'-Deoxyinosine-5'-triphosphate pyrophosphohydrolase, EC 3.6.1.-, 3.6.1.19
   dITP + H2O ⇌ H(+) + diphosphate(3-) + dIMP  (intracellular)
   Genes: DVU3154
   KEGG R03531

56. GTP diphosphate-lyase (cyclizing; 3',5'-cyclic-GMP-forming), EC 4.6.1.1, 4.6.1.2
   diphosphate(3-) + 3',5'-cyclic GMP(1-) ⇌ GTP  (intracellular)
   Genes: DVU1600
   KEGG R00434

57. Xanthosine 5'-phosphate phosphohydrolase, EC 3.1.3.5
   H2O + 5'-xanthylate(2-) ⇌ xanthosine + phosphate  (intracellular)
   Genes: DVU2142
   KEGG R02719

58. Xanthosine:orthophosphate ribosyltransferase, EC 2.4.2.-, 2.4.2.1
   9H-xanthine + alpha-D-ribose 1-phosphate(2-) ⇌ xanthosine + phosphate  (intracellular)
   Genes: DVU2230
   KEGG R02297

59. ATP:GDP phosphotransferase, EC 2.7.4.6, 2.7.4.8
   H(+) + GTP + ADP ⇌ ATP + GDP(2-)  (intracellular)
   Genes: DVU2333 or DVU2514
   KEGG R00330

60. inosine:phosphate alpha-D-ribosyltransferase, EC 2.4.2.1, 2.4.2.15, 2.4.2.44
   hypoxanthine + alpha-D-ribose 1-phosphate(2-) ⇌ inosine + phosphate  (intracellular)
   Genes: DVU2230
   KEGG R01863

61. ATP:D-ribose-5-phosphate diphosphotransferase, EC 2.7.6.1
   H(+) + AMP + 5-phosphoribosyl diphosphate ⇌ ATP + D-ribose 5-phosphate  (intracellular)
   Genes: DVU1575
   KEGG R01049

62. D-Ribose 1,5-phosphomutase, EC 5.4.2.2, 5.4.2.7
   alpha-D-ribose 1-phosphate(2-) ⇌ D-ribose 5-phosphate  (intracellular)
   Genes: DVU0685 or DVU1428
   KEGG R01057

63. 1-(5'-Phosphoribosyl)-5-amino-4-(N-succinocarboxamide)-imidazole AMP-lyase, EC 4.3.2.2
   (2S)-2-[5-amino-1-(5-O-phosphonato-beta-D-ribosyl)imidazole-4-carboxamido]succinate ⇌ 5-amino-1-(5-phospho-D-ribosyl)imidazole-4-carboxamide(2-) + fumarate(2-)  (intracellular)
   Genes: DVU2942
   KEGG R04559

64. 1-(5-Phosphoribosyl)-5-amino-4-carboxyimidazole:L-aspartate ligase (ADP-forming), EC 6.3.2.6
   H(+) + (2S)-2-[5-amino-1-(5-O-phosphonato-beta-D-ribosyl)imidazole-4-carboxamido]succinate + ADP + phosphate ⇌ ATP + L-aspartate(1-) + 5-amino-1-(5-phosphonato-D-ribosyl)imidazole-4-carboxylate  (intracellular)
   Genes: DVU0795
   KEGG R04591

65. 5-carboxyamino-1-(5-phospho-D-ribosyl)imidazole carboxymutase, EC 5.4.99.18
   5-amino-1-(5-phosphonato-D-ribosyl)imidazole-4-carboxylate ⇌ 5-carboxylatoamino-1-(5-O-phosphonato-D-ribosyl)imidazole(3-)  (intracellular)
   Genes: DVU0487
   KEGG R07405

66. ATP:ADP phosphatransferase, EC 2.4.2.12, 2.7.4.6, 3.6.4.10
   ATP + ADP ⇌ ATP + ADP  (intracellular)
   Genes: DVU2333 or DVU2514
   KEGG R00124

67. ATP:AMP phosphotransferase, EC 2.7.4.3
   AMP + ATP ⇌ 2 ADP  (intracellular)
   Genes: DVU1932
   KEGG R00127

68. ATP:adenosine 5'-phosphotransferase, EC 2.7.1.20, 2.7.1.74
   H(+) + AMP + ADP ⇌ adenosine + ATP  (intracellular)
   Genes: DVU0988 or DVU2142
   KEGG R00185

69. Adenosine 5'-monophosphate phosphohydrolase, EC 3.1.3.1, 3.1.3.2, 3.1.3.31, 3.1.3.5, 3.1.3.6, 3.6.1.11, 3.6.1.5, 3.6.1.9
   adenosine + phosphate ⇌ AMP + H2O  (intracellular)
   Genes: DVU2142 or DVU0988
   KEGG R00183

70. Adenosine:phosphate alpha-D-ribosyltransferase, EC 2.4.2.1, 2.4.2.28
   adenosine + phosphate ⇌ adenine + alpha-D-ribose 1-phosphate(2-)  (intracellular)
   Genes: DVU2230
   KEGG R01561

71. Adenosine ribohydrolase, EC 3.2.2.1, 3.2.2.7, 3.2.2.8
   H2O + adenosine ⇌ adenine + beta-D-ribose  (intracellular)
   Genes: DVU2230
   KEGG R01245

72. guanosine:phosphate alpha-D-ribosyltransferase, EC 2.4.2.1, 2.4.2.15
   guanine + alpha-D-ribose 1-phosphate(2-) ⇌ guanosine + phosphate  (intracellular)
   Genes: DVU2230
   KEGG R02147

73. ATP:IDP phosphotransferase, EC 2.7.4.6
   H(+) + ATP + IDP ⇌ ITP(3-) + ADP  (intracellular)
   Genes: DVU2333
   KEGG R00722

74. ATP:GTP 3'-diphosphotransferase, EC 2.7.6.5
   H(+) + AMP + guanosine 3'-diphosphate 5'-triphosphate ⇌ ATP + GTP  (intracellular)
   Genes: DVU2083
   KEGG R00429

75. ATP phosphohydrolase, EC 3.6.3.6
   H2O + ATP ⇌ H(+) + ADP + phosphate  (intracellular)
   Genes: DVU1186
   KEGG R00086

76. ATP:dIDP phosphotransferase, EC 2.7.4.6
   dIDP + ATP ⇌ dITP + ADP  (intracellular)
   Genes: DVU2333
   KEGG R03530

Subsystem: Purine metabolism